# Base excision repair - Buchnera aphidicola Ua (Uroleucon ambrosiae)
KEGG pathway buh03410
Organism: Buchnera aphidicola Ua (Uroleucon ambrosiae) (Prokaryotes > Bacteria > Enterobacteria > Buchnera)
Projected from a reference pathway through KEGG orthologs, so not all of it need apply to this organism.
Class: Genetic Information Processing > Replication and repair

Base excision repair (BER) is the predominant DNA damage repair pathway for the processing of small base lesions, derived from oxidation and alkylation damages. BER is normally defined as DNA repair initiated by lesion-specific DNA glycosylases and completed by either of the two sub-pathways: short-patch BER where only one nucleotide is replaced and long-patch BER where 2-13 nucleotides are replaced. Each sub-pathway of BER relies on the formation of protein complexes that assemble at the site of the DNA lesion and facilitate repair in a coordinated fashion. This process of complex formation appears to provide an increase in specificity and efficiency to the BER pathway, thereby facilitating the maintenance of genome integrity by preventing the accumulation of highly toxic repair intermediates.

## Genes
- nth (BUAMB_108): endonuclease III [K10773; EC 3.2.2.-, 4.2.99.18]
- ung (BUAMB_171): uracil-DNA glycosylase [K03648; EC 3.2.2.27]
- mutY (BUAMB_526): A/G-specific adenine glycosylase [K03575; EC 3.2.2.31]
- nfo (BUAMB_125): endonuclease IV [K01151; EC 3.1.21.2]
- lig (BUAMB_063): DNA ligase (NAD+) [K01972; EC 6.5.1.2]
